AGORA2 Cronobacter sakazakii 2151: Phenylalanine metabolism
Organism: Cronobacter sakazakii 2151
14 reactions and 28 genes.

1. 3-deoxy-D-arabino-heptulosonate 7-phosphate synthetase, EC 4.1.2.15
   D-Erythrose 4-phosphate + H2O + Phosphoenolpyruvate => 2-Dehydro-3-deoxy-D-arabino-heptonate 7-phosphate + phosphate  (cytosol)
   Genes: unknown gene and (UOI_RS0110750 or UOI_RS0108410 or UOI_RS0116850) and unknown gene

2. 3-dehydroquinate synthase, EC 4.2.3.4
   2-Dehydro-3-deoxy-D-arabino-heptonate 7-phosphate => 3-Dehydroquinate + phosphate  (cytosol)
   Genes: UOI_RS0100955 or aroB [WP_004386574.1]

3. 3-dehydroquinate dehydratase, irreversible, EC 4.2.1.10
   3-Dehydroquinate => 3-Dehydroshikimate + H2O  (cytosol)
   Genes: UOI_RS0104000 or aroQ [WP_004387840.1]

4. shikimate dehydrogenase, EC 1.1.1.25
   3-Dehydroshikimate + H+ + NADPH <=> NADP+ + Shikimate  (cytosol)
   Genes: UOI_RS0100525 or WP_004388637.1

5. shikimate kinase, EC 2.7.1.71
   ATP + Shikimate => ADP + H+ + Shikimate 5-phosphate  (cytosol)
   Genes: 1159489.3.1383_3.peg or 1159489.3.184_1.peg

6. 3-phosphoshikimate 1-carboxyvinyltransferase, EC 2.5.1.19
   Phosphoenolpyruvate + Shikimate 5-phosphate <=> 5-O-(1-Carboxyvinyl)-3-phosphoshikimate + phosphate  (cytosol)
   Genes: 1159489.3.1830_6.peg

7. chorismate synthase, EC 4.2.3.5
   5-O-(1-Carboxyvinyl)-3-phosphoshikimate => chorismate + phosphate  (cytosol)
   Genes: 1159489.3.3173_9.peg

8. chorismate mutase, EC 5.4.99.5
   chorismate => Prephenate  (cytosol)
   Genes: 1159489.3.3380_10_13.peg or 1159489.3.3382_10_23.peg

9. L-arogenate aminotransferase
   L-Arogenate + 2-Oxoglutarate <=> L-glutamate + Prephenate  (cytosol)
   Genes: WP_007854215.1 or UOI_RS0104730

10. Phenylalanine Transaminase, EC 2.6.1.1, 2.6.1.42, 2.6.1.5, 2.6.1.57, 2.6.1.58, 2.6.1.9
   2-Oxoglutarate + L-phenylalanine <=> L-glutamate + keto-phenylpyruvate  (cytosol)
   Genes: 1159489.3.1468_21.peg or 1159489.3.1852_21.peg or 1159489.3.2302_21.peg or 1159489.3.2675_21.peg or 1159489.3.2927_20.peg or 1159489.3.3911_21.peg or 1159489.3.46_16.peg or 1159489.3.981_21.peg

11. Phenylpyruvate:Oxygen Oxidoreductase (Hydroxylating, Decarboxylating), EC 1.13.11.27
   O2 + keto-phenylpyruvate => 2-Hydroxyphenylacetate + CO2  (cytosol)
   Genes: UOI_RS0115135 or UOI_RS0115135

12. L-arogenate:2-oxoglutarate aminotransferase, EC 2.6.1.57
   L-Arogenate + Oxaloacetate <=> L-aspartate + Prephenate  (cytosol)
   Genes: 1159489.3.1468_21.peg or 1159489.3.1852_21.peg or 1159489.3.2302_21.peg or 1159489.3.2675_21.peg or 1159489.3.2927_20.peg or 1159489.3.3911_21.peg or 1159489.3.46_16.peg or 1159489.3.981_21.peg

13. prephenate dehydratase, EC 4.2.1.51
   H+ + Prephenate => CO2 + H2O + keto-phenylpyruvate  (cytosol)
   Genes: 1159489.3.3380_10_13.peg

14. L-Phenylalanine Carboxy-Lyase, EC 4.1.1.28, 4.1.1.53
   H+ + L-phenylalanine => CO2 + 2-phenylethanamine  (cytosol)
   Genes: WP_004385717.1 or UOI_RS0103275